Pathway: Biosynthesis of secondary metabolites - Blastococcus saxobsidens (part 3 of 3)
KEGG pathway bsd01110
Organism: Blastococcus saxobsidens (Prokaryotes > Bacteria > Actinomycetota > Blastococcus)
The steps and any description are KEGG's general ones. This genome's genes are matched to them by orthology.

Further reactions:
* sn-Glycerol 3-phosphate <=> Glycerone phosphate. sn-Glycerol 3-phosphate + NADP+ <=> Glycerone phosphate + NADPH + H+ (R00844, EC 1.1.1.94). Catalysed by glycerol-3-phosphate dehydrogenase (NAD(P)+): gpsA.
* sn-Glycerol 3-phosphate <=> Glycerone phosphate. sn-Glycerol 3-phosphate + FAD <=> Glycerone phosphate + FADH2 (R00848, EC 1.1.5.3). Catalysed by glycerol-3-phosphate dehydrogenase: glpD (BLASA_0230), glpD2 (BLASA_4108).
* D-Ribulose 5-phosphate <=> D-Xylulose 5-phosphate (R01529, EC 5.1.3.1). Catalysed by ribulose-phosphate 3-epimerase: rpe (BLASA_2377).
* 2-Polyprenyl-6-methoxy-1,4-benzoquinone <=> 2-Polyprenyl-3-methyl-6-methoxy-1,4-benzoquinone. 2-Polyprenyl-6-methoxy-1,4-benzoquinone + S-Adenosyl-L-methionine <=> 2-Polyprenyl-3-methyl-6-methoxy-1,4-benzoquinone + S-Adenosyl-L-homocysteine (R08774). Catalysed by demethylmenaquinone methyltransferase / 2-methoxy-6-polyprenyl-1,4-benzoquinol methylase: ubiE.
* D-Fructose 6-phosphate <=> D-Fructose 1,6-bisphosphate. ATP + D-Fructose 6-phosphate <=> ADP + D-Fructose 1,6-bisphosphate (R00756, EC 2.7.1.11). Catalysed by ATP-dependent phosphofructokinase / diphosphate-dependent phosphofructokinase: pfkA (BLASA_2141), pfkA2 (BLASA_2827).
* D-Fructose 1,6-bisphosphate <=> Glycerone phosphate + D-Glyceraldehyde 3-phosphate (R01068, EC 4.1.2.13). Catalysed by fructose-bisphosphate aldolase, class II: fbaA (BLASA_3150), fba (BLASA_4663).
* D-Glyceraldehyde 3-phosphate <=> Glycerone phosphate (R01015, EC 5.3.1.1). Catalysed by triosephosphate isomerase (TIM): tpiA (BLASA_3236).
* D-Glyceraldehyde 3-phosphate <=> 3-Phospho-D-glyceroyl phosphate. D-Glyceraldehyde 3-phosphate + Orthophosphate + NAD+ <=> 3-Phospho-D-glyceroyl phosphate + NADH + H+ (R01061, EC 1.2.1.12). Catalysed by glyceraldehyde 3-phosphate dehydrogenase (phosphorylating): gapA (BLASA_3238).
* D-Glyceraldehyde 3-phosphate + D-Fructose 6-phosphate <=> D-Erythrose 4-phosphate + D-Xylulose 5-phosphate. D-Fructose 6-phosphate + D-Glyceraldehyde 3-phosphate <=> D-Erythrose 4-phosphate + D-Xylulose 5-phosphate (R01067, EC 2.2.1.1). Catalysed by transketolase: tkt (BLASA_3227).
* D-Glyceraldehyde 3-phosphate + Sedoheptulose 7-phosphate <=> D-Xylulose 5-phosphate + D-Ribose 5-phosphate. Sedoheptulose 7-phosphate + D-Glyceraldehyde 3-phosphate <=> D-Ribose 5-phosphate + D-Xylulose 5-phosphate (R01641, EC 2.2.1.1). Catalysed by transketolase: tkt.
* D-Ribose 5-phosphate <=> 5-Phospho-alpha-D-ribose 1-diphosphate. ATP + D-Ribose 5-phosphate <=> AMP + 5-Phospho-alpha-D-ribose 1-diphosphate (R01049, EC 2.7.6.1). Catalysed by ribose-phosphate pyrophosphokinase: prs (BLASA_0762).
* D-Ribose 5-phosphate <=> D-Ribulose 5-phosphate (R01056, EC 5.3.1.6). Catalysed by ribose 5-phosphate isomerase B: rpiB (BLASA_1340).
* D-Glyceraldehyde 3-phosphate + Sedoheptulose 7-phosphate <=> D-Erythrose 4-phosphate + D-Fructose 6-phosphate. Sedoheptulose 7-phosphate + D-Glyceraldehyde 3-phosphate <=> D-Erythrose 4-phosphate + D-Fructose 6-phosphate (R08575, EC 2.2.1.2). Catalysed by transaldolase: tal (BLASA_3228).
* D-Fructose 6-phosphate <=> D-Fructose 1,6-bisphosphate. D-Fructose 1,6-bisphosphate + H2O <=> D-Fructose 6-phosphate + Orthophosphate (R00762, EC 3.1.3.11). Catalysed by fructose-1,6-bisphosphatase II: glpX (BLASA_0869).
* D-Fructose 6-phosphate <=> D-Fructose 1,6-bisphosphate. Diphosphate + D-Fructose 6-phosphate <=> Orthophosphate + D-Fructose 1,6-bisphosphate (R00764, EC 2.7.1.90). Catalysed by ATP-dependent phosphofructokinase / diphosphate-dependent phosphofructokinase: pfkA, pfkA2.
* L-2-Aminoadipate <=> 2-Oxoadipate. L-2-Aminoadipate + 2-Oxoglutarate <=> 2-Oxoadipate + L-Glutamate (R01939, EC 2.6.1.39). Catalysed by 2-aminoadipate transaminase: BLASA_5067.
* 2-Oxoadipate <=> Glutaryl-CoA. 2-Oxoadipate + CoA + NAD+ <=> Glutaryl-CoA + CO2 + NADH + H+ (R01933, EC 1.2.1.-). Catalysed by dihydrolipoyl dehydrogenase: bfmBC.
* Glutaryl-CoA <=> Crotonoyl-CoA. Glutaryl-CoA + Electron-transferring flavoprotein <=> Crotonoyl-CoA + Reduced electron-transferring flavoprotein + CO2 (R02488, EC 1.3.8.6). Catalysed by glutaryl-CoA dehydrogenase: ACX (BLASA_1124), acd (BLASA_1754), ACX2 (BLASA_4589).
* Indole <=> L-Tryptophan. L-Serine + Indole <=> L-Tryptophan + H2O (R00674, EC 4.2.1.20). Catalysed by tryptophan synthase alpha chain: trpA; tryptophan synthase beta chain: trpB.
* L-Arginine <=> L-Citrulline. L-Arginine + H2O <=> L-Citrulline + Ammonia (R00552, EC 3.5.3.6). Catalysed by arginine deiminase: arcA (BLASA_0227).
* Propanoyl-CoA <=> (S)-Methylmalonyl-CoA. ATP + Propanoyl-CoA + HCO3- <=> ADP + Orthophosphate + (S)-Methylmalonyl-CoA (R01859, EC 6.4.1.3). Catalysed by acetyl-CoA/propionyl-CoA/long-chain acyl-CoA carboxylase, biotin carboxylase, biotin carboxyl carrier protein: bccA; acetyl-CoA/propionyl-CoA carboxylase carboxyl transferase subunit: pccB; propionyl-CoA/long-chain acyl-CoA carboxylase carboxyl transferase subunit: pccB2 (BLASA_4149); acyl-CoA carboxylase epsilon subunit: BLASA_4150.
* Prephenate <=> 3-(4-Hydroxyphenyl)pyruvate. Prephenate + NAD+ <=> 3-(4-Hydroxyphenyl)pyruvate + CO2 + NADH + H+ (R01728, EC 1.3.1.12). Catalysed by prephenate dehydrogenase: BLASA_0462.
* Isocitrate <=> Oxalosuccinate. Isocitrate + NADP+ <=> Oxalosuccinate + NADPH + H+ (R01899, EC 1.1.1.42). Catalysed by isocitrate dehydrogenase: icd (BLASA_4208).
* Oxalosuccinate <=> 2-Oxoglutarate. Oxalosuccinate <=> 2-Oxoglutarate + CO2 (R00268, EC 1.1.1.42). Catalysed by isocitrate dehydrogenase: icd.
* (S)-Malate <=> Oxaloacetate. (S)-Malate + Quinone <=> Oxaloacetate + Hydroquinone (R00361, EC 1.1.5.4). Catalysed by malate dehydrogenase (quinone): BLASA_1686, mqo (BLASA_4614).
* (S)-Malate <=> Fumarate. (S)-Malate <=> Fumarate + H2O (R01082, EC 4.2.1.2). Catalysed by fumarate hydratase, class II: fumC (BLASA_0865).
* D-Glucose 1-phosphate <=> alpha-D-Glucose 6-phosphate (R00959, EC 5.4.2.2). Catalysed by phosphoglucomutase: pgm (BLASA_5007).
* alpha-D-Glucose 6-phosphate <=> beta-D-Glucose 6-phosphate (R02739, EC 5.3.1.9). Catalysed by glucose-6-phosphate isomerase: pgi (BLASA_1111).
* beta-D-Glucose 6-phosphate <=> D-Glucono-1,5-lactone 6-phosphate. beta-D-Glucose 6-phosphate + NADP+ <=> D-Glucono-1,5-lactone 6-phosphate + NADPH + H+ (R02736, EC 1.1.1.363, 1.1.1.49). Catalysed by glucose-6-phosphate 1-dehydrogenase: zwf (BLASA_3230), BLASA_4951.
* D-Glucono-1,5-lactone 6-phosphate <=> 6-Phospho-D-gluconate. D-Glucono-1,5-lactone 6-phosphate + H2O <=> 6-Phospho-D-gluconate (R02035, EC 3.1.1.31). Catalysed by 6-phosphogluconolactonase: pgl (BLASA_3232).
* 6-Phospho-D-gluconate <=> D-Ribulose 5-phosphate. 6-Phospho-D-gluconate + NADP+ <=> D-Ribulose 5-phosphate + CO2 + NADPH + H+ (R01528, EC 1.1.1.44). Catalysed by 6-phosphogluconate dehydrogenase: gndA (BLASA_0004).
* 6-Phospho-D-gluconate <=> D-Ribulose 5-phosphate. 6-Phospho-D-gluconate + NAD+ <=> D-Ribulose 5-phosphate + CO2 + NADH + H+ (R10221, EC 1.1.1.343). Catalysed by 6-phosphogluconate dehydrogenase: gndA.
* beta-D-Glucose 6-phosphate <=> D-Glucono-1,5-lactone 6-phosphate. beta-D-Glucose 6-phosphate + NAD+ <=> D-Glucono-1,5-lactone 6-phosphate + NADH + H+ (R10907, EC 1.1.1.363). Catalysed by glucose-6-phosphate 1-dehydrogenase: zwf, BLASA_4951.
* alpha-D-Glucose 6-phosphate <=> beta-D-Fructose 6-phosphate (R02740, EC 5.3.1.9). Catalysed by glucose-6-phosphate isomerase: pgi.
* alpha-D-Glucose 6-phosphate <=> D-Fructose 6-phosphate (R13199, EC 5.3.1.9). Catalysed by glucose-6-phosphate isomerase: pgi.
* D-Glucose 1-phosphate <=> D-Glucose 6-phosphate (R08639, EC 5.4.2.2). Catalysed by phosphoglucomutase: pgm.
* D-Glucose 6-phosphate <=> D-Glucose. ATP + D-Glucose <=> ADP + D-Glucose 6-phosphate (R00299, EC 2.7.1.2). Catalysed by glucokinase: glcK (BLASA_2127).
* D-Gluconic acid <=> 6-Phospho-D-gluconate. ATP + D-Gluconic acid <=> ADP + 6-Phospho-D-gluconate (R01737, EC 2.7.1.12). Catalysed by gluconokinase: BLASA_3026.
* D-Glucose 6-phosphate <=> D-Fructose 6-phosphate (R00771, EC 5.3.1.9). Catalysed by glucose-6-phosphate isomerase: pgi.
* D-Glucose 6-phosphate <=> 1D-myo-Inositol 3-phosphate (R07324, EC 5.5.1.4). Catalysed by myo-inositol-1-phosphate synthase: BLASA_5054.
* 1D-myo-Inositol 3-phosphate <=> myo-Inositol. 1D-myo-Inositol 3-phosphate + H2O <=> myo-Inositol + Orthophosphate (R01187, EC 3.1.3.25). Catalysed by myo-inositol-1(or 4)-monophosphatase: suhB2 (BLASA_3299).
* myo-Inositol <=> 2,4,6/3,5-Pentahydroxycyclohexanone. myo-Inositol + NAD+ <=> 2,4,6/3,5-Pentahydroxycyclohexanone + NADH + H+ (R01183, EC 1.1.1.18). Catalysed by myo-inositol 2-dehydrogenase / D-chiro-inositol 1-dehydrogenase: BLASA_0309, BLASA_2891, BLASA_4577.
* Starch <=> D-Glucose 1-phosphate. Starch + Orthophosphate <=> Amylose + D-Glucose 1-phosphate (R02111, EC 2.4.1.1). Catalysed by glycogen phosphorylase: glgP (BLASA_3881); 4-alpha-glucanotransferase: BLASA_2396.
* Starch <=> Maltose + Dextrin. Starch <=> Dextrin + Maltose (R02112, EC 3.2.1.1). Catalysed by maltose alpha-D-glucosyltransferase / alpha-amylase: treS2 (BLASA_3883), treS3 (BLASA_4995).
* Maltodextrin <=> Maltose. Maltodextrin + H2O <=> Maltose (R11262, EC 3.2.1.1). Catalysed by maltose alpha-D-glucosyltransferase / alpha-amylase: treS2, treS3.
* alpha,alpha-Trehalose <=> D-Glucose. alpha,alpha-Trehalose + Orthophosphate <=> D-Glucose + beta-D-Glucose 1-phosphate (R02727, EC 2.4.1.64). Catalysed by alpha,alpha-trehalose phosphorylase: BLASA_2631.
* L-Homoserine <=> O-Succinyl-L-homoserine. Succinyl-CoA + L-Homoserine <=> CoA + O-Succinyl-L-homoserine (R01777, EC 2.3.1.46). Catalysed by homoserine O-acetyltransferase/O-succinyltransferase: metX (BLASA_4767).
* O-Succinyl-L-homoserine <=> Succinate + L-Cystathionine. O-Succinyl-L-homoserine + L-Cysteine <=> L-Cystathionine + Succinate (R03260, EC 2.5.1.48). Catalysed by cystathionine gamma-synthase: metB (BLASA_4026).
* Succinate <=> Succinyl-CoA. ATP + Succinate + CoA <=> ADP + Orthophosphate + Succinyl-CoA (R00405, EC 6.2.1.5). Catalysed by succinyl-CoA synthetase alpha subunit: sucD2 (BLASA_3412), sucD3 (BLASA_4218); succinyl-CoA synthetase beta subunit: BLASA_3413, sucC (BLASA_4219).
* Succinate <=> Fumarate. Quinone + Succinate <=> Hydroquinone + Fumarate (R02164, EC 1.3.5.1). Catalysed by succinate dehydrogenase flavoprotein subunit: sdhA (BLASA_0916); succinate dehydrogenase iron-sulfur subunit: sdhB (BLASA_0915); succinate dehydrogenase cytochrome b subunit: sdhC (BLASA_0917).
* L-Threonine <=> Glycine. L-Threonine <=> Glycine + Acetaldehyde (R00751, EC 4.1.2.48). Catalysed by threonine aldolase: ltaA (BLASA_2143).
* L-Threonine <=> 2-Oxobutanoate. L-Threonine <=> 2-Oxobutanoate + Ammonia (R00996, EC 4.3.1.19). Catalysed by threonine dehydratase: BLASA_0797, ilvA.
* Fe-coproporphyrin III <=> Coproporphyrin III. Fe-coproporphyrin III + 2 H+ <=> Coproporphyrin III + Fe2+ (R11329, EC 4.99.1.9). Catalysed by protoporphyrin/coproporphyrin ferrochelatase: hemH.
* Aminofructose 6-phosphate <=> Iminoerythrose 4-phosphate. Aminofructose 6-phosphate + D-Ribose 5-phosphate <=> Iminoerythrose 4-phosphate + Sedoheptulose 7-phosphate (R06590, EC 2.2.1.1). Catalysed by transketolase: tkt.
* Cadaverine <=> 5-Aminopentanal. Cadaverine + H2O + Oxygen <=> 5-Aminopentanal + Ammonia + Hydrogen peroxide (R06740, EC 1.4.3.21). Catalysed by primary-amine oxidase: BLASA_3513.
* AMP <=> ADP. ATP + AMP <=> 2 ADP (R00127, EC 2.7.4.3). Catalysed by adenylate kinase: adk (BLASA_4277).
* IMP <=> 1-(5'-Phosphoribosyl)-5-formamido-4-imidazolecarboxamide. IMP + H2O <=> 1-(5'-Phosphoribosyl)-5-formamido-4-imidazolecarboxamide (R01127, EC 3.5.4.10). Catalysed by phosphoribosylaminoimidazolecarboxamide formyltransferase / IMP cyclohydrolase: purH (BLASA_4214).
* IMP <=> Xanthosine 5'-phosphate. IMP + NAD+ + H2O <=> Xanthosine 5'-phosphate + NADH + H+ (R01130, EC 1.1.1.205). Catalysed by IMP dehydrogenase: BLASA_4236, guaB (BLASA_4237).
* Xanthosine 5'-phosphate <=> Xanthine. Xanthosine 5'-phosphate + Diphosphate <=> Xanthine + 5-Phospho-alpha-D-ribose 1-diphosphate (R02142, EC 2.4.2.8). Catalysed by hypoxanthine phosphoribosyltransferase: hpt (BLASA_0575).
* Xanthosine 5'-phosphate <=> Xanthosine. Xanthosine 5'-phosphate + H2O <=> Xanthosine + Orthophosphate (R02719, EC 3.1.3.5). Catalysed by 5'-nucleotidase: BLASA_3867; 5'-nucleotidase: nagD (BLASA_3997).
* Xanthosine <=> Xanthine. Xanthosine + Orthophosphate <=> Xanthine + alpha-D-Ribose 1-phosphate (R02297, EC 2.4.2.1). Catalysed by purine-nucleoside phosphorylase: punA (BLASA_4177).
* L-Asparagine <=> L-Aspartate. L-Asparagine + H2O <=> L-Aspartate + Ammonia (R00485, EC 3.5.1.1). Catalysed by L-asparaginase: ansA (BLASA_3116).
* Sulfate <=> Adenylyl sulfate. ATP + Sulfate <=> Diphosphate + Adenylyl sulfate (R00529, EC 2.7.7.4). Catalysed by sulfate adenylyltransferase subunit 1: cysN (BLASA_4556); sulfate adenylyltransferase subunit 2: cysD (BLASA_4555).
* L-Asparagine <=> L-Aspartate. ATP + L-Aspartate + L-Glutamine + H2O <=> AMP + Diphosphate + L-Asparagine + L-Glutamate (R00578, EC 6.3.5.4). Catalysed by asparagine synthase (glutamine-hydrolysing): BLASA_0342, asnB (BLASA_2102), BLASA_4984.
* N-Acetylornithine <=> L-Ornithine. N-Acetylornithine + H2O <=> Acetate + L-Ornithine (R00669, EC 3.5.1.16). Catalysed by acetylornithine deacetylase: BLASA_0632.
* 5-Phosphoribosylamine <=> 5-Phospho-alpha-D-ribose 1-diphosphate. 5-Phosphoribosylamine + Diphosphate + L-Glutamate <=> L-Glutamine + 5-Phospho-alpha-D-ribose 1-diphosphate + H2O (R01072, EC 2.4.2.14). Catalysed by amidophosphoribosyltransferase: purF (BLASA_4640).
* L-Leucine <=> 4-Methyl-2-oxopentanoate. L-Leucine + 2-Oxoglutarate <=> 4-Methyl-2-oxopentanoate + L-Glutamate (R01090, EC 2.6.1.42). Catalysed by branched-chain amino acid aminotransferase: ilvE.
* Butanoyl-CoA <=> Crotonoyl-CoA. Butanoyl-CoA + FAD <=> FADH2 + Crotonoyl-CoA (R01175, EC 1.3.3.6, 1.3.8.7). Catalysed by acyl-CoA oxidase: BLASA_0275; acyl-CoA dehydrogenase: BLASA_1536, BLASA_2740, BLASA_3566, BLASA_3588, BLASA_4854, BLASA_4879.
* alpha-D-Glucose <=> beta-D-Glucose (R01602, EC 5.1.3.3). Catalysed by aldose 1-epimerase: BLASA_0057.
* beta-D-Glucose <=> beta-D-Glucose 6-phosphate. ATP + beta-D-Glucose <=> ADP + beta-D-Glucose 6-phosphate (R01600, EC 2.7.1.2). Catalysed by glucokinase: glcK.
* beta-D-Glucose <=> beta-D-Glucose 6-phosphate. Polyphosphate + beta-D-Glucose <=> Polyphosphate + beta-D-Glucose 6-phosphate (R02187, EC 2.7.1.63). Catalysed by polyphosphate glucokinase: ppgK (BLASA_3300).
* Apo-[acyl-carrier protein] <=> Acyl-carrier protein. CoA + Apo-[acyl-carrier protein] <=> Adenosine 3',5'-bisphosphate + Acyl-carrier protein (R01625, EC 2.7.8.7). Catalysed by holo-[acyl-carrier protein] synthase: acpS (BLASA_4254).
* alpha-D-Glucose <=> alpha-D-Glucose 6-phosphate. ATP + alpha-D-Glucose <=> ADP + alpha-D-Glucose 6-phosphate (R01786, EC 2.7.1.2). Catalysed by glucokinase: glcK.
* (S)-3-Hydroxybutanoyl-CoA <=> Acetoacetyl-CoA. (S)-3-Hydroxybutanoyl-CoA + NAD+ <=> Acetoacetyl-CoA + NADH + H+ (R01975, EC 1.1.1.35). Catalysed by 3-hydroxyacyl-CoA dehydrogenase / enoyl-CoA hydratase / 3-hydroxybutyryl-CoA epimerase: fadJ (BLASA_1239).
* alpha-D-Glucose <=> alpha-D-Glucose 6-phosphate. Polyphosphate + alpha-D-Glucose <=> Polyphosphate + alpha-D-Glucose 6-phosphate (R02189, EC 2.7.1.63). Catalysed by polyphosphate glucokinase: ppgK.
* N-Acetylornithine <=> N-Acetyl-L-glutamate 5-semialdehyde. N-Acetylornithine + 2-Oxoglutarate <=> N-Acetyl-L-glutamate 5-semialdehyde + L-Glutamate (R02283, EC 2.6.1.11). Catalysed by acetylornithine/N-succinyldiaminopimelate aminotransferase: argD (BLASA_2446).
* Long-chain acyl-CoA <=> Long-chain alcohol. Long-chain acyl-CoA + 2 NADPH + 2 H+ <=> Long-chain alcohol + 2 NADP+ + CoA (R10104, EC 1.2.1.84). Catalysed by alcohol-forming fatty acyl-CoA reductase: hmgA (BLASA_0285).
* Long-chain alcohol <=> Wax ester. Long-chain acyl-CoA + Long-chain alcohol <=> CoA + Wax ester (R13459, EC 2.3.1.75). Catalysed by wax synthase / diacylglycerol O-acyltransferase: BLASA_1986, BLASA_4090.
* (R,R)-Butane-2,3-diol <=> (R)-Acetoin. (R,R)-Butane-2,3-diol + NAD+ <=> (R)-Acetoin + NADH + H+ (R02946, EC 1.1.1.4). Catalysed by (R,R)-butanediol dehydrogenase / meso-butanediol dehydrogenase / diacetyl reductase: BLASA_2512, BLASA_2517.
* (S)-3-Hydroxybutanoyl-CoA <=> Crotonoyl-CoA. (S)-3-Hydroxybutanoyl-CoA <=> Crotonoyl-CoA + H2O (R03026, EC 4.2.1.150, 4.2.1.17). Catalysed by enoyl-CoA hydratase: BLASA_3568; short-chain-enoyl-CoA hydratase: caiD2 (BLASA_3404), BLASA_3432, yngF (BLASA_3662); 3-hydroxyacyl-CoA dehydrogenase / enoyl-CoA hydratase / 3-hydroxybutyryl-CoA epimerase: fadJ.
* (S)-2-Methylbutanoyl-CoA <=> 2-Methylbut-2-enoyl-CoA. (S)-2-Methylbutanoyl-CoA + Acceptor <=> 2-Methylbut-2-enoyl-CoA + Reduced acceptor (R03172, EC 1.3.8.5, 1.3.8.7). Catalysed by acyl-CoA dehydrogenase: BLASA_1536, BLASA_2740, BLASA_3566, BLASA_3588, BLASA_4854, BLASA_4879; short-chain 2-methylacyl-CoA dehydrogenase: BLASA_1278.
* Links (S)-2-Methylbutanoyl-CoA and CoA. (S)-2-Methylbutanoyl-CoA + Enzyme N6-(dihydrolipoyl)lysine <=> CoA + [Dihydrolipoyllysine-residue (2-methylpropanoyl)transferase] S-(2-methylbutanoyl)dihydrolipoyllysine (R03174, EC 2.3.1.168). Catalysed by 2-oxoisovalerate dehydrogenase E2 component (dihydrolipoyl transacylase): pdhC (BLASA_4717).
* 5-Phosphoribosylamine <=> 5'-Phosphoribosylglycinamide. ATP + 5-Phosphoribosylamine + Glycine <=> ADP + Orthophosphate + 5'-Phosphoribosylglycinamide (R04144, EC 6.3.4.13). Catalysed by phosphoribosylamine---glycine ligase: purD (BLASA_4655).
* 5'-Phosphoribosylglycinamide <=> 5'-Phosphoribosyl-N-formylglycinamide. 10-Formyltetrahydrofolate + 5'-Phosphoribosylglycinamide <=> Tetrahydrofolate + 5'-Phosphoribosyl-N-formylglycinamide (R04325, EC 2.1.2.2). Catalysed by phosphoribosylglycinamide formyltransferase 1: purN (BLASA_4215).
* 5'-Phosphoribosyl-N-formylglycinamide <=> 2-(Formamido)-N1-(5'-phosphoribosyl)acetamidine. ATP + 5'-Phosphoribosyl-N-formylglycinamide + L-Glutamine + H2O <=> ADP + Orthophosphate + 2-(Formamido)-N1-(5'-phosphoribosyl)acetamidine + L-Glutamate (R04463, EC 6.3.5.3). Catalysed by phosphoribosylformylglycinamidine synthase subunit PurS: purS (BLASA_4648); phosphoribosylformylglycinamidine synthase subunit PurQ / glutaminase: purQ; phosphoribosylformylglycinamidine synthase subunit PurL: purL (BLASA_4646).
* 2-(Formamido)-N1-(5'-phosphoribosyl)acetamidine <=> Aminoimidazole ribotide. ATP + 2-(Formamido)-N1-(5'-phosphoribosyl)acetamidine <=> ADP + Orthophosphate + Aminoimidazole ribotide (R04208, EC 6.3.3.1). Catalysed by phosphoribosylformylglycinamidine cyclo-ligase: purM (BLASA_4639).
* Aminoimidazole ribotide <=> 5-Carboxyamino-1-(5-phospho-D-ribosyl)imidazole. ATP + Aminoimidazole ribotide + HCO3- <=> ADP + Orthophosphate + 5-Carboxyamino-1-(5-phospho-D-ribosyl)imidazole (R07404, EC 6.3.4.18). Catalysed by 5-(carboxyamino)imidazole ribonucleotide synthase: purK (BLASA_4141).
* 5-Carboxyamino-1-(5-phospho-D-ribosyl)imidazole <=> 1-(5-Phospho-D-ribosyl)-5-amino-4-imidazolecarboxylate (R07405, EC 5.4.99.18). Catalysed by 5-(carboxyamino)imidazole ribonucleotide mutase: purE (BLASA_4140).
* 1-(5-Phospho-D-ribosyl)-5-amino-4-imidazolecarboxylate <=> 1-(5'-Phosphoribosyl)-5-amino-4-(N-succinocarboxamide)-imidazole. ATP + 1-(5-Phospho-D-ribosyl)-5-amino-4-imidazolecarboxylate + L-Aspartate <=> ADP + Orthophosphate + 1-(5'-Phosphoribosyl)-5-amino-4-(N-succinocarboxamide)-imidazole (R04591, EC 6.3.2.6). Catalysed by phosphoribosylaminoimidazole-succinocarboxamide synthase: purC (BLASA_4652).
* 1-(5'-Phosphoribosyl)-5-amino-4-(N-succinocarboxamide)-imidazole <=> 1-(5'-Phosphoribosyl)-5-amino-4-imidazolecarboxamide. 1-(5'-Phosphoribosyl)-5-amino-4-(N-succinocarboxamide)-imidazole <=> Fumarate + 1-(5'-Phosphoribosyl)-5-amino-4-imidazolecarboxamide (R04559, EC 4.3.2.2). Catalysed by adenylosuccinate lyase: purB (BLASA_4653).
* 1-(5'-Phosphoribosyl)-5-amino-4-imidazolecarboxamide <=> 1-(5'-Phosphoribosyl)-5-formamido-4-imidazolecarboxamide. 10-Formyltetrahydrofolate + 1-(5'-Phosphoribosyl)-5-amino-4-imidazolecarboxamide <=> Tetrahydrofolate + 1-(5'-Phosphoribosyl)-5-formamido-4-imidazolecarboxamide (R04560, EC 2.1.2.3). Catalysed by phosphoribosylaminoimidazolecarboxamide formyltransferase / IMP cyclohydrolase: purH.
* (2S,3S)-3-Hydroxy-2-methylbutanoyl-CoA <=> 2-Methylacetoacetyl-CoA. (2S,3S)-3-Hydroxy-2-methylbutanoyl-CoA + NAD+ <=> 2-Methylacetoacetyl-CoA + NADH + H+ (R04203, EC 1.1.1.35). Catalysed by 3-hydroxyacyl-CoA dehydrogenase / enoyl-CoA hydratase / 3-hydroxybutyryl-CoA epimerase: fadJ.
* (2S,3S)-3-Hydroxy-2-methylbutanoyl-CoA <=> 2-Methylbut-2-enoyl-CoA. (2S,3S)-3-Hydroxy-2-methylbutanoyl-CoA <=> 2-Methylbut-2-enoyl-CoA + H2O (R04204, EC 4.2.1.17). Catalysed by enoyl-CoA hydratase: BLASA_3568; 3-hydroxyacyl-CoA dehydrogenase / enoyl-CoA hydratase / 3-hydroxybutyryl-CoA epimerase: fadJ.
* 2-Octaprenyl-6-methoxy-1,4-benzoquinone <=> 2-Octaprenyl-3-methyl-6-methoxy-1,4-benzoquinone. 2-Octaprenyl-6-methoxy-1,4-benzoquinone + S-Adenosyl-L-methionine <=> 2-Octaprenyl-3-methyl-6-methoxy-1,4-benzoquinone + S-Adenosyl-L-homocysteine (R04990). Catalysed by demethylmenaquinone methyltransferase / 2-methoxy-6-polyprenyl-1,4-benzoquinol methylase: ubiE.
* 2-Octaprenyl-3-methyl-5-hydroxy-6-methoxy-1,4-benzoquinone <=> Ubiquinone-8. 2-Octaprenyl-3-methyl-5-hydroxy-6-methoxy-1,4-benzoquinone + S-Adenosyl-L-methionine <=> Ubiquinone-8 + S-Adenosyl-L-homocysteine (R05614, EC 2.1.1.64). Catalysed by 2-polyprenyl-6-hydroxyphenyl methylase / 3-demethylubiquinone-9 3-methyltransferase: BLASA_4692.
* Diplopterol <=> Squalene. Squalene + H2O <=> Diplopterol (R07323, EC 4.2.1.129). Catalysed by squalene-hopene/tetraprenyl-beta-curcumene cyclase: shc (BLASA_0211).
* Butanoyl-CoA <=> Crotonoyl-CoA. Butanoyl-CoA + NADP+ <=> Crotonoyl-CoA + NADPH + H+ (R09738, EC 1.3.1.86). Catalysed by crotonyl-CoA reductase: BLASA_3898.
* meso-2,3-Butanediol <=> (S)-Acetoin. meso-2,3-Butanediol + NAD+ <=> (S)-Acetoin + NADH + H+ (R10504, EC 1.1.1.-). Catalysed by (R,R)-butanediol dehydrogenase / meso-butanediol dehydrogenase / diacetyl reductase: BLASA_2512, BLASA_2517.
* Very-long-chain acyl-CoA <=> Very-long-chain alpha-carboxyacyl-CoA. ATP + Very-long-chain acyl-CoA + HCO3- <=> ADP + Orthophosphate + Very-long-chain alpha-carboxyacyl-CoA (R13256, EC 6.4.1.-). Catalysed by acetyl-CoA/propionyl-CoA/long-chain acyl-CoA carboxylase, biotin carboxylase, biotin carboxyl carrier protein: bccA; propionyl-CoA/long-chain acyl-CoA carboxylase carboxyl transferase subunit: pccB2; acyl-CoA carboxylase epsilon subunit: BLASA_4150.
* Bilirubin <=> Biliverdin. Bilirubin + Oxidised coenzyme F420-(gamma-Glu)n <=> Biliverdin + Reduced coenzyme F420-(gamma-Glu)n (R12481, EC 1.3.98.-). Catalysed by F420H(2)-dependent biliverdin reductase: BLASA_4099.
* Links Very-long-chain acyl-[acyl-carrier protein] and Very-long-chain trans-2-enoyl-[acyl-carrier protein]. Very-long-chain acyl-[acyl-carrier protein] + NAD+ <=> Very-long-chain trans-2-enoyl-[acyl-carrier protein] + NADH + H+ (R13265, EC 1.3.1.118). Catalysed by meromycolic acid enoyl-[acyl-carrier protein] reductase: inhA.
* UDP-glucose <=> D-Glucose 1-phosphate. UTP + D-Glucose 1-phosphate <=> Diphosphate + UDP-glucose (R00289, EC 2.7.7.9). Catalysed by UTP--glucose-1-phosphate uridylyltransferase: gtaB (BLASA_0739).
* D-Fructose <=> D-Fructose 6-phosphate. ATP + D-Fructose <=> ADP + D-Fructose 6-phosphate (R00760, EC 2.7.1.4). Catalysed by fructokinase: BLASA_3693.
* Sucrose <=> D-Fructose. Sucrose + H2O <=> D-Fructose + D-Glucose (R00801, EC 3.2.1.20). Catalysed by alpha-glucosidase: aglA (BLASA_1324), BLASA_2245, aglA2 (BLASA_2875), Putative glycosyl hydrolase (BLASA_4994).
* UDP-glucose <=> alpha,alpha'-Trehalose 6-phosphate. UDP-glucose + alpha-D-Glucose 6-phosphate <=> UDP + alpha,alpha'-Trehalose 6-phosphate (R02737, EC 2.4.1.15). Catalysed by trehalose 6-phosphate synthase: otsA (BLASA_4976).
* alpha,alpha'-Trehalose 6-phosphate <=> alpha,alpha-Trehalose. alpha,alpha'-Trehalose 6-phosphate + H2O <=> alpha,alpha-Trehalose + Orthophosphate (R02778, EC 3.1.3.12). Catalysed by trehalose 6-phosphate phosphatase: BLASA_4975.
* (S)-3-Methyl-2-oxopentanoic acid + Enzyme N6-(lipoyl)lysine <=> [Dihydrolipoyllysine-residue (2-methylpropanoyl)transferase] S-(2-methylbutanoyl)dihydrolipoyllysine + CO2 (R04225, EC 1.2.4.4). Catalysed by 2-oxoisovalerate dehydrogenase E1 component subunit alpha: pdhA (BLASA_4719); 2-oxoisovalerate dehydrogenase E1 component subunit beta: pdhB (BLASA_4718); 2-oxoisovalerate dehydrogenase E1 component: BLASA_1451.
* Prephytoene diphosphate <=> all-trans-Phytoene + Diphosphate (R07270, EC 2.5.1.32). Catalysed by 15-cis-phytoene synthase: crtB2, crtB1.
* Enzyme N6-(dihydrolipoyl)lysine + NAD+ <=> Enzyme N6-(lipoyl)lysine + NADH + H+ (R07618, EC 1.8.1.4). Catalysed by dihydrolipoyl dehydrogenase: bfmBC.
* Long-chain acyl-[acyl-carrier protein] + NAD+ <=> Long-chain trans-2-enoyl-[acyl-carrier protein] + NADH + H+ (R13261, EC 1.3.1.118). Catalysed by meromycolic acid enoyl-[acyl-carrier protein] reductase: inhA.

Other genes on the map:
* ppdK (BLASA_1622): pyruvate phosphate dikinase [K01006; EC 2.7.9.1]
* BLASA_0175: Aminotransferase class V [K18913; EC 4.4.1.36]
* conserved protein of unknown function (BLASA_2128): putative LOR/SDH domain [K28013; EC 4.3.1.12]

Modules complete in this genome:
* Valine/isoleucine biosynthesis, pyruvate => valine / 2-oxobutanoate => isoleucine (M00019)
* Cysteine biosynthesis, serine => cysteine (M00021)
* C10-C20 isoprenoid biosynthesis, bacteria (M00364)
* C10-C20 isoprenoid biosynthesis, archaea (M00365)
* Histidine biosynthesis, PRPP => histidine (M00026)
* Pantothenate biosynthesis, valine/L-aspartate => pantothenate (M00119)
* Threonine biosynthesis, aspartate => homoserine => threonine (M00018)
* Lycopene biosynthesis, geranylgeranyl-PP => lycopene (M00097)
* Leucine biosynthesis, 2-oxoisovalerate => 2-oxoisocaproate (M00432)
* Siroheme biosynthesis, glutamyl-tRNA => siroheme (M00846)
* dTDP-L-Rha biosynthesis, Glc-1P => dTDP-L-Rha (M00793)
